Pathway: D-Amino acid metabolism - Acinetobacter baumannii TYTH-1
KEGG pathway abh00470
Organism: Acinetobacter baumannii TYTH-1 (Prokaryotes > Bacteria > other Gammaproteobacteria > Acinetobacter)
The steps and any description are KEGG's general ones. This genome's genes are matched to them by orthology.
Class: Metabolism > Metabolism of other amino acids

Reactions
* 2,5-Dioxopentanoate => 2-Oxoglutarate. 2,5-Dioxopentanoate + NADP+ + H2O <=> 2-Oxoglutarate + NADPH + H+ (R00264, EC 1.2.1.26). Catalysed by 2,5-dioxopentanoate dehydrogenase: M3Q_1693, M3Q_2238, M3Q_2297.
* L-Arginine <=> D-Arginine (R00567, EC 5.1.1.10). Catalysed by amino-acid racemase: M3Q_2671.
* L-Alanine <=> D-Alanine (R00401, EC 5.1.1.1). Catalysed by alanine racemase: M3Q_2625, M3Q_330.
* D-Alanine => D-Alanyl-D-alanine. ATP + 2 D-Alanine <=> ADP + Orthophosphate + D-Alanyl-D-alanine (R01150, EC 6.3.2.4). Catalysed by D-alanine-D-alanine ligase: M3Q_71.
* L-Glutamine <=> D-Glutamine (R00579, EC 5.1.1.10). Catalysed by amino-acid racemase: M3Q_2671.
* D-Glutamine => D-Glutamate. D-Glutamine + H2O <=> D-Glutamate + Ammonia (R01579, EC 3.5.1.2, 3.5.1.38). Catalysed by glutaminase: M3Q_1260; glutamin-(asparagin-)ase: M3Q_1853.
* D-Glutamate => UDP-N-acetylmuramoyl-L-alanyl-D-glutamate. ATP + UDP-N-acetylmuramoyl-L-alanine + D-Glutamate <=> ADP + Orthophosphate + UDP-N-acetylmuramoyl-L-alanyl-D-glutamate (R02783, EC 6.3.2.9). Catalysed by UDP-N-acetylmuramoylalanine--D-glutamate ligase: M3Q_511.
* L-Glutamate <=> D-Glutamate (R00260, EC 5.1.1.3). Catalysed by glutamate racemase: M3Q_140, M3Q_634.
* L-Serine <=> D-Serine (R00589, EC 5.1.1.10). Catalysed by amino-acid racemase: M3Q_2671.
* D-Serine <=> Pyruvate. D-Serine <=> Pyruvate + Ammonia (R00221, EC 4.3.1.18). Catalysed by D-serine dehydratase: M3Q_1272.
* L-Ornithine <=> D-Ornithine (R00672, EC 5.1.1.10). Catalysed by amino-acid racemase: M3Q_2671.
* D-Phenylalanine => Phenylpyruvate. D-Phenylalanine + H2O + Quinone <=> Phenylpyruvate + Ammonia + Hydroquinone (R01374, EC 1.4.5.1). Catalysed by D-amino-acid dehydrogenase: M3Q_2453, M3Q_329.
* L-Cysteine <=> D-Cysteine (R00903, EC 5.1.1.10). Catalysed by amino-acid racemase: M3Q_2671.
* LL-2,6-Diaminoheptanedioate <=> meso-2,6-Diaminoheptanedioate (R02735, EC 5.1.1.7). Catalysed by diaminopimelate epimerase: M3Q_3107.
* meso-2,6-Diaminoheptanedioate => L-Lysine. meso-2,6-Diaminoheptanedioate <=> L-Lysine + CO2 (R00451, EC 4.1.1.20). Catalysed by diaminopimelate decarboxylase: M3Q_3108.
* L-Lysine <=> D-Lysine (R00460, EC 5.1.1.10). Catalysed by amino-acid racemase: M3Q_2671.
